One subsystem of Rpom_05 (C-CoMP-STC/rpom-fba), a genome-scale metabolic model of an organism or community that the file does not name: 12 reactions and 9 genes.

reaction | equation | compartment | EC | gene rule | PMID
Octanoyl-[acyl-carrier protein]:malonyl-[acyl-carrier-protein] | a malonyl-[acp] + an octanoyl-[acp] + H+ -> a 3-oxodecanoyl-[acp] + a soluble [acyl-carrier protein] + CO2 | cytosol | 2.3.1.179, 2.3.1.41 | SPO0918 or fabF or SPO2494 or fabB | -
(3R)-3-Hydroxydecanoyl-[acyl-carrier-protein]:NADP+ oxidoreductase | a 3-oxodecanoyl-[acp] + NADPH + H+ -> a (3R)-3-hydroxydecanoyl-[acp] + NADP+ | cytosol | 1.1.1.100, 2.3.1.85, 2.3.1.86 | fabG | -
Decanoyl-[acyl-carrier protein]:malonyl-[acyl-carrier-protein] | a decanoyl-[acp] + a malonyl-[acp] + H+ -> a 3-oxododecanoyl-[acp] + a soluble [acyl-carrier protein] + CO2 | cytosol | 2.3.1.179, 2.3.1.41 | SPO0918 or fabF or SPO2494 or fabB | -
(3R)-3-Hydroxydodecanoyl-[acyl-carrier-protein]:NADP+ oxidoreductase | a 3-oxododecanoyl-[acp] + NADPH + H+ -> a (3R)-3-hydroxydodecanoyl-[acp] + NADP+ | cytosol | 1.1.1.100, 2.3.1.85, 2.3.1.86 | fabG | -
dodecanoyl-[acyl-carrier-protein]:malonyl-[acyl-carrier-protein] | a dodecanoyl-[acp] + a malonyl-[acp] + H+ -> a 3-oxotetradecanoyl-[acp] + a soluble [acyl-carrier protein] + CO2 | cytosol | 2.3.1.179, 2.3.1.41, 2.3.1.85, 2.3.1.86 | SPO0918 or fabF or SPO2494 or fabB | -
(3R)-3-Hydroxytetradecanoyl-[acyl-carrier-protein]:NADP+ | a 3-oxotetradecanoyl-[acp] + NADPH + H+ -> a (3R)-3-hydroxytetradecanoyl-[acp] + NADP+ | cytosol | 1.1.1.100, 2.3.1.85, 2.3.1.86 | fabG | -
(3R)-3-Hydroxypalmitoyl-[acyl-carrier-protein] hydro-lyase | a (3R)-3-hydroxytetradecanoyl-[acp] -> a (2E)-tetradec-2-enoyl-[acp] + H2O | cytosol | 2.3.1.85, 2.3.1.86, 4.2.1.59 | fabA | -
3-oxo-palmitoyl-[acyl-carrier protein] synthase | a malonyl-[acp] + a myristoyl-[acp] + H+ -> a 3-oxohexadecanoyl-[acp] + a soluble [acyl-carrier protein] + CO2 | cytosol | 2.3.1.179, 2.3.1.41 | SPO0918 or fabF or SPO2494 or fabB | -
3-oxo-palmitoyl-[acyl-carrier protein] reductase | a 3-oxohexadecanoyl-[acp] + NADPH + H+ -> NADP+ + a (3R)-3-hydroxyhexadecanoyl-[acp] | cytosol | 1.1.1.100, 2.3.1.85, 2.3.1.86 | fabG | -
(3R)-3-hydroxypalmitoyl-[acyl-carrier protein] hydro-lyase (hexadec-2-enoyl-[acyl-carrier protein]-forming) | a (3R)-3-hydroxyhexadecanoyl-[acp] -> a (2E)-hexadec-2-enoyl-[acp] + H2O | cytosol | 2.3.1.85, 2.3.1.86, 4.2.1.59 | fabA | -
fatty-acyl-ACP hydrolase | a palmitoyl-[acp] + H2O -> palmitate + a soluble [acyl-carrier protein] + H+ | cytosol | 3.1.2.14 | - | -
Palmitate:CoA ligase (AMP-forming) | ATP + coenzyme A + palmitate -> AMP + palmitoyl-CoA + diphosphate | cytosol | 6.2.1.3 | SPO2697 or SPOA0287 or SPO0778 | -

Genes: fabA, SPO0918, fabF, SPO2494, fabB, fabG, SPO2697, SPOA0287, SPO0778

Subsystem: ['PWY-5971', 'PWY-8279']